Phenylalanine, tyrosine and tryptophan biosynthesis in an organism or community that the file does not name
Subsystem of SRR9206390.asm1 (Gibbons-Lab/2021_microbiome_course_data), a genome-scale metabolic model of an organism or community that the file does not name. It holds 3 reactions and 4 genes.
The model file names no subsystems; reactions are grouped by the subsystem or pathway that their identifiers have in BiGG, VMH, KEGG or MetaCyc, so a group may be only a fragment of its pathway.

- Chorismate + Ammonium → Anthranilate + H2O + H+ + Pyruvate in the cytosol. Anthranilate synthase 2 (EC 4.1.3.27), encoded by k141_50_75 or k141_50_76 or (k141_50_75 and k141_50_76).
- L-Arogenate → CO2 + H2O + L-Phenylalanine in the cytosol. L-Arogenate hydro-lyase (EC 4.2.1.51, 4.2.1.91), encoded by k141_44_27.
- NADP+ + Quinate ⇌ 3-Dehydroquinate + H+ + NADPH in the cytosol. Quinate dehydrogenase  NADP, encoded by k141_27_18.

Genes: k141_50_75, k141_50_76, k141_44_27, k141_27_18